One subsystem of Path2Models BMID000000140901, a genome-scale metabolic model of Nitrosococcus oceani (strain ATCC 19707 / NCIMB 11848): 14 reactions and 22 genes.
The model assigns no subsystems; reactions are grouped by the KEGG pathway of their KEGG reaction, so a group may be only a fragment of its pathway. Arrows are two-way because the pipeline did not curate directions.

1. UDP-N-acetylmuramoyl-L-alanyl-D-glutamyl-meso-2,6-diaminoheptanedioate:D-alanyl-D-alanine ligase(ADP-forming), EC 6.3.2.10, 6.3.2.15
   H(+) + UDP-N-acetylmuramoyl-L-alanyl-D-glutamyl-6-carboxy-L-lysyl-D-alanyl-D-alanine + ADP + phosphate <-> UDP-N-acetylmuramoyl-L-alanyl-D-gamma-glutamyl-meso-2,6-diaminoheptanedioate(4-) + ATP + D-alanyl-D-alanine  (intracellular)
   Genes: Noc_2865 or MetaCyc_GCI3_2914_MONOMER

2. D-alanine:D-alanine ligase (ADP-forming), EC 6.3.2.4
   H(+) + D-alanyl-D-alanine + ADP + phosphate <-> 2 D-alanine zwitterion + ATP  (intracellular)
   Genes: Noc_2858 or MetaCyc_GCI3_2907_MONOMER

3. UDP-N-acetylmuramoyl-L-alanyl-D-glutamyl-L-lysine:alanyl-D-alanine ligase (ADP-forming), EC 6.3.2.10
   H(+) + ADP + UDP-N-acetyl-alpha-D-muramoyl-L-alanyl-gamma-D-glutamyl-L-lysyl-D-alanyl-D-alanine + phosphate <-> ATP + D-alanyl-D-alanine + UDP-N-acetylmuramoyl-L-alanyl-D-gamma-glutamyl-L-lysine(3-)  (intracellular)
   Genes: Noc_2865

4. UDP-N-acetylmuramoyl-L-alanyl-D-glutamate:(L)-meso-2,6-diaminoheptanedioate gamma-ligase (ADP-forming), EC 6.3.2.13
   H(+) + UDP-N-acetylmuramoyl-L-alanyl-D-gamma-glutamyl-meso-2,6-diaminoheptanedioate(4-) + ADP + phosphate <-> ATP + meso-2,6-diaminopimelic acid dizwitterion + UDP-N-acetylmuramoyl-L-alanyl-D-glutamate(4-)  (intracellular)
   Genes: Noc_2866 or MetaCyc_GCI3_2915_MONOMER

5. UDP-N-acetylmuramoyl-L-alanine:D-glutamate ligase(ADP-forming), EC 6.3.2.9
   H(+) + ADP + phosphate + UDP-N-acetylmuramoyl-L-alanyl-D-glutamate(4-) <-> UDP-N-acetylmuramoyl-L-alaninate(3-) + ATP + D-glutamate  (intracellular)
   Genes: Noc_2863 or MetaCyc_GCI3_2912_MONOMER

6. UDP-N-acetylmuramate:L-alanine ligase (ADP-forming), EC 6.3.2.8
   H(+) + UDP-N-acetylmuramoyl-L-alaninate(3-) + ADP + phosphate <-> ATP + L-alanine zwitterion + UDP-N-acetyl-alpha-D-muramate  (intracellular)
   Genes: Noc_2860 or MetaCyc_GCI3_2390_MONOMER or MetaCyc_GCI3_2909_MONOMER

7. UDP-N-acetylmuramate:NADP+ oxidoreductase, EC 1.1.1.158
   H(+) + NADH(2-) + UDP-N-acetyl-3-O-(1-carboxylatovinyl)-alpha-D-glucosamine <-> UDP-N-acetyl-alpha-D-muramate + NAD(+)  (intracellular)
   Genes: Noc_2859

8. UDP-N-acetylmuramate:NADP+ oxidoreductase, EC 1.1.1.158
   H(+) + UDP-N-acetyl-3-O-(1-carboxylatovinyl)-alpha-D-glucosamine + NADPH <-> NADP(+) + UDP-N-acetyl-alpha-D-muramate  (intracellular)
   Genes: Noc_2859 or MetaCyc_GCI3_2908_MONOMER

9. undecaprenyl-diphosphate phosphohydrolase, EC 3.6.1.27
   H2O + Undecaprenyl diphosphate <-> H(+) + ditrans,octacis-undecaprenyl phosphate + phosphate  (intracellular)
   Genes: Noc_2835 or MetaCyc_GCI3_2883_MONOMER

10. UDPMurAc(oyl-L-Ala-D-gamma-Glu-L-Lys-D-Ala-D-Ala):undecaprenyl-phosphate phospho-N-acetylmuramoyl-pentapeptide-transferase, EC 2.7.8.13
   undecaprenyldiphosphonato-N-acetylmuramoyl-L-alanyl-D-gamma-glutamyl-L-lysyl-D-alanyl-D-alanine + UMP(2-) <-> UDP-N-acetyl-alpha-D-muramoyl-L-alanyl-gamma-D-glutamyl-L-lysyl-D-alanyl-D-alanine + ditrans,octacis-undecaprenyl phosphate  (intracellular)
   Genes: Noc_2864

11. UDP-N-acetylmuramoyl-L-alanyl-gamma-D-glutamyl-meso-2,6-diaminopimeloyl-D-alanyl-D-alanine:undecaprenyl-phosphate phospho-N-acetylmuramoyl-pentapeptide-transferase, EC 2.7.8.13
   UDP-N-acetylmuramoyl-L-alanyl-D-glutamyl-6-carboxy-L-lysyl-D-alanyl-D-alanine + ditrans,octacis-undecaprenyl phosphate <-> N-acetylmuramoyl-L-alanyl-D-glutamyl-meso-2,6-diaminopimelyl-D-alanyl-D-alanine-diphosphoundecaprenol + UMP(2-)  (intracellular)
   Genes: Noc_2864 or MetaCyc_GCI3_2520_MONOMER or MetaCyc_GCI3_2913_MONOMER

12. UDP-N-acetyl-D-glucosamine:undecaprenyl-diphospho-N-acetylmuramoyl-L-alanyl-gamma-D-glutamyl-meso-2,6-diaminopimeloyl-D-alanyl-D-alanine 4-beta-N-acetylglucosaminlytransferase, EC 2.4.1.227
   H(+) + N-acetylmuramoyl-L-alanyl-D-glutamyl-meso-2,6-diaminopimelyl-D-alanyl-D-alanine-diphosphoundecaprenyl-N-acetylglucosamine + UDP <-> N-acetylmuramoyl-L-alanyl-D-glutamyl-meso-2,6-diaminopimelyl-D-alanyl-D-alanine-diphosphoundecaprenol + UDP-N-acetyl-alpha-D-glucosamine(2-)  (intracellular)
   Genes: Noc_2861 or MetaCyc_GCI3_2910_MONOMER

13. Phosphoenolpyruvate:UDP-N-acetyl-D-glucosamine 1-carboxyvinyl-transferase, EC 2.5.1.7
   UDP-N-acetyl-alpha-D-glucosamine(2-) + phosphoenolpyruvate <-> UDP-N-acetyl-3-O-(1-carboxylatovinyl)-alpha-D-glucosamine + phosphate  (intracellular)
   Genes: Noc_2780 or MetaCyc_GCI3_2828_MONOMER

14. UDP-N-acetyl-D-glucosamine:N-acetyl-alpha-D-muramyl(oyl-L-Ala-gamma-D-Glu-L-Lys-D-Ala-D-Ala)-diphosphoundecaprenol 4-beta-N-acetylglucosaminlytransferase, EC 2.4.1.227
   H(+) + undecaprenyldiphosphonato-N-acetyl-(N-acetylglucosaminyl)muramoyl-L-alanyl-gamma-D-glutamyl-L-lysyl-D-alanyl-D-alanine + UDP <-> undecaprenyldiphosphonato-N-acetylmuramoyl-L-alanyl-D-gamma-glutamyl-L-lysyl-D-alanyl-D-alanine + UDP-N-acetyl-alpha-D-glucosamine(2-)  (intracellular)
   Genes: Noc_2861 or MetaCyc_GCI3_2910_MONOMER

Subsystem: Peptidoglycan biosynthesis